p-cymene degradation to p-cumate in an organism or community that the file does not name
Subsystem of P_copri_DSM18205 (cumbof/muODE), a genome-scale metabolic model of an organism or community that the file does not name. It holds 5 reactions and 2 genes.

- H2O + NAD + Benzaldehyde <-> 2 H+ + NADH + Benzoate in the cytosol. Benzaldehyde:NAD+ oxidoreductase (EC 1.2.1.28), encoded by NZ_GG662014_1_735. KEGG R01419, R01486; MetaNetX MNXR96365.
- H2O + NAD + Gentisate aldehyde <-> 2 H+ + NADH + Gentisate in the cytosol. Gentisate aldehyde:NAD+ oxidoreductase (EC 1.2.1.29), no gene assigned. KEGG R02655; MetaNetX MNXR105348.
- H2O + NAD + 4-Hydroxyphenylacetaldehyde <-> 2 H+ + NADH + 4-Hydroxyphenylacetate in the cytosol. 4-Hydroxyphenylacetaldehyde:NAD+ oxidoreductase (EC 1.2.1.29), no gene assigned. MetaNetX MNXR95004.
- H2O + NAD + Protocatechuatealdehyde <-> 2 H+ + NADH + Homoprotocatechuate in the cytosol. 3,4-Dihydroxyphenylacetaldehyde:NAD+ oxidoreductase (EC 1.2.1.3), encoded by NZ_GG662014_1_295 or NZ_GG662014_1_735. KEGG R03300; MetaNetX MNXR94831.
- H2O + NAD + Cuminaldehyde <-> 2 H+ + NADH + p-Cumate in the cytosol. p-cumic aldehyde:NAD+ oxidoreductase (EC 1.2.1.29), no gene assigned. KEGG R05235; MetaNetX MNXR109411.

Genes: NZ_GG662014_1_735, NZ_GG662014_1_295